Organism: Borreliella burgdorferi (strain ZS7)
Category: Metabolite Pathway / Metabolic
Propagated by homology from SMP0653498

## Summary
The metabolism of 1-Acyl-sn-glycero-3-phosphoethanolamine compounds represents a tightly coordinated sequence of biosynthetic and degradative processes that connect lipid metabolism with central carbon pathways such as glycolysis. The pathway typically begins with the formation of glycerol 3-phosphate, generated through the NADPH-dependent reduction of dihydroxyacetone phosphate (DHAP) by glycerol-3-phosphate dehydrogenase, linking the lipid pathway to glycolytic intermediates. This glycerol 3-phosphate then serves as a foundational scaffold for phospholipid biosynthesis. In the first acylation step, glycerol-3-phosphate acyltransferase transfers an acyl group from a corresponding acyl-CoA (such as lauroyl-, myristoyl-, or palmitoyl-CoA) to the sn-1 position, producing a lysophosphatidic acid (LysoPA) species. A second acyl chain, typically unsaturated, is added at the sn-2 position by 1-acylglycerol-3-phosphate O-acyltransferase, forming a fully acylated phosphatidic acid (PA). This PA is then activated by CDP-diglyceride synthetase using cytidine triphosphate (CTP) to yield CDP-diacylglycerol (CDP-DG), a key intermediate in the biosynthesis of phospholipids. Through the action of phosphatidylserine synthase, L-serine is incorporated to form phosphatidylserine (PS), which is subsequently decarboxylated by phosphatidylserine decarboxylase to produce phosphatidylethanolamine (PE). This PE can then undergo N-acylation of its ethanolamine headgroup, catalyzed by phospholipase A1, which transfers an additional acyl group (often saturated) from an acyl-CoA to form 1-Acyl-sn-glycero-3-phosphoethanolamine (N-acyl-PE). At this point, the N-acyl-PE molecule may function as a membrane-associated signaling or structural lipid. However, it can also be routed back into central metabolism. Glycerophosphoryl diester phosphodiesterase hydrolyzes the compound to yield 1-acyl-sn-glycerol 3-phosphate, ethanolamine, and a proton. The liberated ethanolamine is further catabolized by ethanolamine ammonia-lyase, which converts it into acetaldehyde and ammonia. Acetaldehyde is then oxidized by acetaldehyde dehydrogenase in the presence of NAD⁺ and Coenzyme A to form acetyl-CoA, a core metabolic intermediate that feeds directly into the TCA cycle or glycolysis via the acetyl-CoA.

Pathway: 1-Acyl-sn-glycero-3-phosphoglycerol (N-C14:1) metabolism (SMP0701703)